A KEGG organism pathway
Organism: Enterobacter hormaechei NCTC 9394 (Prokaryotes > Bacteria > Enterobacteria > Enterobacter)
Genes are placed on KEGG's reference pathway by orthology. The organism may not use every step.

[Reactions]
- UDP-N-acetyl-alpha-D-glucosamine => UDP-N-acetyl-3-(1-carboxyvinyl)-D-glucosamine. Phosphoenolpyruvate + UDP-N-acetyl-alpha-D-glucosamine <=> UDP-N-acetyl-3-(1-carboxyvinyl)-D-glucosamine + Orthophosphate (R00660, EC 2.5.1.7). Catalysed by UDP-N-acetylglucosamine 1-carboxyvinyltransferase: ENC_34260.
- UDP-N-acetyl-3-(1-carboxyvinyl)-D-glucosamine => UDP-N-acetylmuramate. UDP-N-acetylmuramate + NAD+ <=> UDP-N-acetyl-3-(1-carboxyvinyl)-D-glucosamine + NADH + H+ (R03191, EC 1.3.1.98). Catalysed by UDP-N-acetylmuramate dehydrogenase: ENC_27380.
- UDP-N-acetylmuramate => UDP-N-acetylmuramoyl-L-alanine. ATP + UDP-N-acetylmuramate + L-Alanine <=> ADP + Orthophosphate + UDP-N-acetylmuramoyl-L-alanine (R03193, EC 6.3.2.8). Catalysed by UDP-N-acetylmuramate--alanine ligase: ENC_46030.
- UDP-N-acetylmuramoyl-L-alanine => UDP-N-acetylmuramoyl-L-alanyl-D-glutamate. ATP + UDP-N-acetylmuramoyl-L-alanine + D-Glutamate <=> ADP + Orthophosphate + UDP-N-acetylmuramoyl-L-alanyl-D-glutamate (R02783, EC 6.3.2.9). Catalysed by UDP-N-acetylmuramoylalanine--D-glutamate ligase: ENC_46000.
- UDP-N-acetylmuramoyl-L-alanyl-gamma-D-glutamyl-L-lysine + D-Alanyl-D-alanine => UDPMurNAc(oyl-L-Ala-D-gamma-Glu-L-Lys-D-Ala-D-Ala). ATP + UDP-N-acetylmuramoyl-L-alanyl-gamma-D-glutamyl-L-lysine + D-Alanyl-D-alanine <=> ADP + Orthophosphate + UDPMurNAc(oyl-L-Ala-D-gamma-Glu-L-Lys-D-Ala-D-Ala) (R04573, EC 6.3.2.10). Catalysed by UDP-N-acetylmuramoyl-tripeptide--D-alanyl-D-alanine ligase: ENC_45980.
- UDPMurNAc(oyl-L-Ala-D-gamma-Glu-L-Lys-D-Ala-D-Ala) + di-trans,poly-cis-Undecaprenyl phosphate => MurAc(oyl-L-Ala-D-gamma-Glu-L-Lys-D-Ala-D-Ala)-diphospho-undecaprenol. UDPMurNAc(oyl-L-Ala-D-gamma-Glu-L-Lys-D-Ala-D-Ala) + di-trans,poly-cis-Undecaprenyl phosphate <=> UMP + MurAc(oyl-L-Ala-D-gamma-Glu-L-Lys-D-Ala-D-Ala)-diphospho-undecaprenol (R05629, EC 2.7.8.13). Catalysed by phospho-N-acetylmuramoyl-pentapeptide-transferase: ENC_45990.
- MurAc(oyl-L-Ala-D-gamma-Glu-L-Lys-D-Ala-D-Ala)-diphospho-undecaprenol => Undecaprenyl-diphospho-N-acetylmuramoyl-(N-acetylglucosamine)-L-alanyl-gamma-D-glutamyl-L-lysyl-D-alanyl-D-alanine. MurAc(oyl-L-Ala-D-gamma-Glu-L-Lys-D-Ala-D-Ala)-diphospho-undecaprenol + UDP-N-acetyl-alpha-D-glucosamine <=> Undecaprenyl-diphospho-N-acetylmuramoyl-(N-acetylglucosamine)-L-alanyl-gamma-D-glutamyl-L-lysyl-D-alanyl-D-alanine + UDP (R05662, EC 2.4.1.227). Catalysed by UDP-N-acetylglucosamine--N-acetylmuramyl-(pentapeptide) pyrophosphoryl-undecaprenol N-acetylglucosamine transferase: ENC_46020.
- UDP-N-acetylmuramoyl-L-alanyl-D-glutamate => UDP-N-acetylmuramoyl-L-alanyl-gamma-D-glutamyl-meso-2,6-diaminopimelate. ATP + UDP-N-acetylmuramoyl-L-alanyl-D-glutamate + meso-2,6-Diaminoheptanedioate <=> ADP + Orthophosphate + UDP-N-acetylmuramoyl-L-alanyl-gamma-D-glutamyl-meso-2,6-diaminopimelate (R02788, EC 6.3.2.13). Catalysed by UDP-N-acetylmuramoyl-L-alanyl-D-glutamate--2,6-diaminopimelate ligase: ENC_45970.
- UDP-N-acetylmuramoyl-L-alanyl-gamma-D-glutamyl-meso-2,6-diaminopimelate + D-Alanyl-D-alanine => UDP-N-acetylmuramoyl-L-alanyl-D-glutamyl-6-carboxy-L-lysyl-D-alanyl-D-alanine. ATP + UDP-N-acetylmuramoyl-L-alanyl-gamma-D-glutamyl-meso-2,6-diaminopimelate + D-Alanyl-D-alanine <=> ADP + Orthophosphate + UDP-N-acetylmuramoyl-L-alanyl-D-glutamyl-6-carboxy-L-lysyl-D-alanyl-D-alanine (R04617, EC 6.3.2.10). Catalysed by UDP-N-acetylmuramoyl-tripeptide--D-alanyl-D-alanine ligase: ENC_45980.
- UDP-N-acetylmuramoyl-L-alanyl-D-glutamyl-6-carboxy-L-lysyl-D-alanyl-D-alanine + di-trans,poly-cis-Undecaprenyl phosphate => Undecaprenyl-diphospho-N-acetylmuramoyl-L-alanyl-D-glutamyl-meso-2,6-diaminopimeloyl-D-alanyl-D-alanine. UDP-N-acetylmuramoyl-L-alanyl-D-glutamyl-6-carboxy-L-lysyl-D-alanyl-D-alanine + di-trans,poly-cis-Undecaprenyl phosphate <=> UMP + Undecaprenyl-diphospho-N-acetylmuramoyl-L-alanyl-D-glutamyl-meso-2,6-diaminopimeloyl-D-alanyl-D-alanine (R05630, EC 2.7.8.13). Catalysed by phospho-N-acetylmuramoyl-pentapeptide-transferase: ENC_45990.
- Undecaprenyl-diphospho-N-acetylmuramoyl-L-alanyl-D-glutamyl-meso-2,6-diaminopimeloyl-D-alanyl-D-alanine => Undecaprenyl-diphospho-N-acetylmuramoyl-(N-acetylglucosamine)-L-alanyl-D-glutamyl-meso-2,6-diaminopimeloyl-D-alanyl-D-alanine. Undecaprenyl-diphospho-N-acetylmuramoyl-L-alanyl-D-glutamyl-meso-2,6-diaminopimeloyl-D-alanyl-D-alanine + UDP-N-acetyl-alpha-D-glucosamine <=> Undecaprenyl-diphospho-N-acetylmuramoyl-(N-acetylglucosamine)-L-alanyl-D-glutamyl-meso-2,6-diaminopimeloyl-D-alanyl-D-alanine + UDP (R05032, EC 2.4.1.227). Catalysed by UDP-N-acetylglucosamine--N-acetylmuramyl-(pentapeptide) pyrophosphoryl-undecaprenol N-acetylglucosamine transferase: ENC_46020.
- UDP-N-acetyl-3-(1-carboxyvinyl)-D-glucosamine => UDP-N-acetylmuramate. UDP-N-acetylmuramate + NADP+ <=> UDP-N-acetyl-3-(1-carboxyvinyl)-D-glucosamine + NADPH + H+ (R03192, EC 1.3.1.98). Catalysed by UDP-N-acetylmuramate dehydrogenase: ENC_27380.
- D-Alanine <=> D-Alanyl-D-alanine. ATP + 2 D-Alanine <=> ADP + Orthophosphate + D-Alanyl-D-alanine (R01150, EC 6.3.2.4). Catalysed by D-alanine-D-alanine ligase: ENC_46040.
- trans,trans-Farnesyl diphosphate => di-trans,poly-cis-Undecaprenyl diphosphate. trans,trans-Farnesyl diphosphate + 8 Isopentenyl diphosphate <=> di-trans,poly-cis-Undecaprenyl diphosphate + 8 Diphosphate (R06447, EC 2.5.1.31). Catalysed by undecaprenyl diphosphate synthase: ENC_46970.
- di-trans,poly-cis-Undecaprenyl diphosphate => di-trans,poly-cis-Undecaprenyl phosphate. di-trans,poly-cis-Undecaprenyl diphosphate + H2O <=> di-trans,poly-cis-Undecaprenyl phosphate + Orthophosphate (R05627, EC 3.6.1.27). Catalysed by undecaprenyl-diphosphatase: ENC_32970; undecaprenyl-diphosphatase: ENC_18710.

[Other genes on the map]
- ENC_34440: monofunctional biosynthetic peptidoglycan transglycosylase [K03814; EC 2.4.99.28]
- ENC_46650: penicillin-binding protein 1B [K05365; EC 2.4.99.28, 3.4.16.4]
- ENC_37390: penicillin-binding protein 1C [K05367; EC 2.4.99.28]
- ENC_46010: cell division-specific peptidoglycan biosynthesis regulator FtsW [K03588; EC 2.4.99.28]
- ENC_20750: cell elongation-specific peptidoglycan biosynthesis regulator RodA [K05837; EC 2.4.99.28]
- ENC_20740: peptidoglycan glycosyltransferase/cell elongation-specific peptidoglycan D,D-transpeptidase [K05515; EC 3.4.16.4]
- ENC_45960: peptidoglycan synthetase FtsI [K03587; EC 3.4.16.4]
- ENC_20770: penicillin-binding protein 6. Serine peptidase. MEROPS family S11 [K07258; EC 3.4.16.4]
- ENC_34170: D-Ala-D-Ala peptidase C. Serine peptidase. MEROPS family S13 [K07259; EC 3.4.16.4, 3.4.21.-]
- ENC_14650: Beta-lactamase class C and other penicillin binding proteins [K21469; EC 3.4.16.4]

The pathway described above: Peptidoglycan biosynthesis - Enterobacter hormaechei NCTC 9394
KEGG pathway eclo00550
Class: Metabolism > Glycan biosynthesis and metabolism
